One subsystem of KBase model GCF_001887285.1, a genome-scale metabolic model of Microbacterium paludicola: 8 reactions and 11 genes.
The model file names no subsystems; reactions are grouped by the subsystem or pathway that their identifiers have in BiGG, VMH, KEGG or MetaCyc, so a group may be only a fragment of its pathway.

1. isocitrate glyoxylate-lyase (succinate-forming), EC 4.1.3.1
   Isocitrate <-> Succinate + Glyoxalate  (cytosol)
   Genes: BO218_RS06855
   KEGG R00479

2. aldehyde dehydrogenase (glyoxylate, NAD)
   H2O + NAD + Glyoxalate <-> NADH + 2 H+ + Oxalate  (cytosol)
   Genes: BO218_RS11210

3. 4-hydroxy-2-oxoglutarate glyoxylate-lyase (pyruvate-forming), EC 4.1.3.16, 4.1.3.42
   4-Hydroxy-2-oxoglutarate <-> Pyruvate + Glyoxalate  (cytosol)
   Genes: BO218_RS11610 and BO218_RS07965 and BO218_RS01860 and BO218_RS14725
   KEGG R00470

4. hydrogen-peroxide:hydrogen-peroxide oxidoreductase, EC 1.11.1.21, 1.11.1.6
   2 H2O2 -> 2 H2O + O2  (cytosol)
   Genes: BO218_RS00415 and BO218_RS15190
   KEGG R00009

5. 10-Formyltetrahydrofolate amidohydrolase, EC 3.5.1.10
   H2O + 10-Formyltetrahydrofolate -> Formate + H+ + Tetrahydrofolate  (cytosol)
   Genes: BO218_RS08975
   KEGG R00944

6. 2-Phosphoglycolate phosphohydrolase, EC 3.1.3.18
   H2O + 2-Phosphoglycolate -> Phosphate + Glycolate  (cytosol)
   Genes: BO218_RS10865
   KEGG R01334

7. Glycolate:oxygen 2-oxidoreductase, EC 1.1.3.15
   O2 + Glycolate -> H2O2 + Glyoxalate  (cytosol)
   Genes: BO218_RS14620
   KEGG R00475

8. glycolaldehyde:NAD+ oxidoreductase, EC 1.2.1.21
   H2O + NAD + Glycolaldehyde -> NADH + 2 H+ + Glycolate  (cytosol)
   KEGG R01333

Subsystem: Glyoxylate and dicarboxylate metabolism